myb71 (jotech/gapseq): 5-methylbenzimidazolyl adenosylcobamide biosynthesis from adenosylcobinamide-GDP
Organism: an organism or community that the file does not name
6 reactions and 2 genes.

1. Nicotinate-nucleotide:dimethylbenzimidazole phospho-D-ribosyltransferase (rxn02897_c0), EC 2.4.2.21
   Nicotinate ribonucleotide + Dimethylbenzimidazole ⇌ H+ + Niacin + alpha-Ribazole 5'-phosphate  (cytosol)
   Genes: MYb71_1_1080

2. alpha-ribazole 5-phosphate phosphatase (rxn03150_c0), EC 3.1.3.73
   H2O + alpha-Ribazole 5'-phosphate → Phosphate + alpha-Ribazole  (cytosol)

3. Adenosylcobalamin 5'-phosphate synthase (rxn03538_c0), EC 2.7.8.26
   alpha-Ribazole + Adenosylcobinamide-GDP ⇌ H+ + GMP + Calomide  (cytosol)
   Genes: MYb71_1_1079

4. Nicotinate-nucleotide 5-hydroxybenzimidazole phosphoribosyltransferase (rxn10582_c0), EC 2.4.2.21
   Nicotinate ribonucleotide + 5-hydroxybenzimidazole → H+ + Niacin + N1-(5-Phospho-alpha-D-ribosyl)-5-hydroxybenzimidazole  (cytosol)
   Genes: MYb71_1_1080

5. adenosylcobinamide-GDP ribazoletransferase (rxn46006_c0), EC 2.7.8.26
   Adenosylcobinamide-GDP + N1-(5-Phospho-alpha-D-ribosyl)-5-hydroxybenzimidazole → H+ + GMP + Coalpha-[alpha-(5-hydroxybenzimidazolyl)]-Cobeta-adenosylcobamide 5'-phosphate  (cytosol)
   Genes: MYb71_1_1079

6. adenosylcobalamin/?-ribazole phosphatase (rxn48494_c0), EC 3.1.3.73
   H2O + Coalpha-[alpha-(5-hydroxybenzimidazolyl)]-Cobeta-adenosylcobamide 5'-phosphate → Phosphate + Coalpha-[alpha-(5-hydroxybenzimidazolyl)]-Cobeta-adenosylcobamide  (cytosol)

Genes: MYb71_1_1080, MYb71_1_1079